1261068.4 (emmamglass/bacterialvaginosis_interactions): Amino sugar and nucleotide sugar metabolism
Organism: Gardnerella vaginalis JCP8151B
10 reactions and 9 genes.
The model file names no subsystems; reactions are grouped by the subsystem or pathway that their identifiers have in BiGG, VMH, KEGG or MetaCyc, so a group may be only a fragment of its pathway.
The model names genes by KEGG entries, such as gvh:HMPREF9231_0061. These are probably homologs, not this organism's own genes.

reaction | equation | compartment | EC | gene rule | PMID
rxn01484_c: N-Acetyl-D-glucosamine-6-phosphate amidohydrolase | H2O + N-Acetyl-D-glucosamine 6-phosphate ⇌ Acetate + D-Glucosamine phosphate | cytosol | 3.5.1.25 | gvh:HMPREF9231_0061 | -
rxn32450_c: Phosphoglucosamine Mutase | D-Glucosamine phosphate ⇌ D-Glucosamine1-phosphate | cytosol | 5.4.2.10 | gvg:HMPREF0421_20430 | -
rxn30020_c: Glucosamine-1-Phosphate N-Acetyltransferase | Acetyl-CoA + D-Glucosamine1-phosphate → CoA + H+ + N-Acetyl-D-glucosamine1-phosphate | cytosol | 2.3.1.157 | gvh:HMPREF9231_0599 | -
rxn30068_c: Udp-N-Acetylglucosamine Diphosphorylase | UTP + N-Acetyl-D-glucosamine1-phosphate ⇌ PPi + UDP-N-acetylglucosamine | cytosol | 2.7.7.23 | gvh:HMPREF9231_0599 | -
rxn00461_c: Phosphoenolpyruvate:Udp-N-Acetyl-D-Glucosamine 1-Carboxyvinyl-Transferase | UDP-N-acetylglucosamine + Phosphoenolpyruvate → UDP-N-acetylglucosamine enolpyruvate + Phosphate | cytosol | 2.5.1.7 | gvh:HMPREF9231_1225 | -
rxn02285_c: UDP-N-acetylmuramate:NADP+ oxidoreductase | NADP + UDP-MurNAc ⇌ UDP-N-acetylglucosamine enolpyruvate + NADPH + H+ | cytosol | 1.1.1.158, 1.3.1.98 | gvh:HMPREF9231_0227 | -
rxn02284_c: UDP-N-acetylmuramate:NADP+ oxidoreductase | UDP-MurNAc + NAD ⇌ NADH + H+ + UDP-N-acetylglucosamine enolpyruvate | cytosol | 1.1.1.158, 1.3.1.98 | gvh:HMPREF9231_0227 | -
rxn15061_c: D-Glucosamine-6-Phosphate Aminohydrolase (Ketol Isomerizing) | H2O + D-Glucosamine phosphate ⇌ 6-O-phosphonato-beta-D-fructofuranose + NH3 | cytosol | 3.5.99.6 | gvh:HMPREF9231_0060 | -
rxn15005_c: chitobiose N-acetylglucosaminohydrolase | Chitobiose + H2O ⇌ 2 N-Acetyl-beta-D-glucosamine | cytosol | 3.2.1.52 | gdj:Gdia_1396 or acel:acsn021_26320 | -
rxn07476_c: Udp-4-Deoxy-4-Formamido-L-Arabinose:Undecaprenyl-Phosphate 4-Deoxy-4-Formamido-L-Arabinosyltransferase | UDP-L-Ara4FN + H+ + Undecaprenylphosphate ⇌ Undecaprenyl phosphate alpha-L-Ara4FN + UDP | cytosol | 2.4.2.-, 2.7.8.30 | psub:Pelsub_P1497 | -